One subsystem of ZS_bin_16_pep (JianfengLiu1/Biohydrogen_GEMs_iMeta), a genome-scale metabolic model of an organism or community that the file does not name: 16 reactions and 2 genes.
The model file names no subsystems; reactions are grouped by the subsystem or pathway that their identifiers have in BiGG, VMH, KEGG or MetaCyc, so a group may be only a fragment of its pathway.

1. L Alaninylglutamate  LalaLglu  transport via ABC system  periplasm
   L-alanine-L-glutamate [periplasm] + ATP [cytosol] + H2O [cytosol] → L-alanine-L-glutamate [cytosol] + ADP [cytosol] + H+ [cytosol] + Phosphate [cytosol]
   Genes: ZS_bin_16_GM000044 and ZS_bin_16_GM000308

2. L Alaninylhistidine  Ala His  transport via ABC system  periplasm
   L alaninylhistidine [periplasm] + ATP [cytosol] + H2O [cytosol] → ADP [cytosol] + L alaninylhistidine [cytosol] + H+ [cytosol] + Phosphate [cytosol]
   Genes: ZS_bin_16_GM000044 and ZS_bin_16_GM000308

3. L Alaninylleucine  Ala Leu  transport via ABC system  periplasm
   L alaninylleucine [periplasm] + ATP [cytosol] + H2O [cytosol] → ADP [cytosol] + L alaninylleucine [cytosol] + H+ [cytosol] + Phosphate [cytosol]
   Genes: ZS_bin_16_GM000044 and ZS_bin_16_GM000308

4. L Alaninylthreonine  Ala thr  transport via ABC system  periplasm
   L alaninylthreonine [periplasm] + ATP [cytosol] + H2O [cytosol] → ADP [cytosol] + L alaninylthreonine [cytosol] + H+ [cytosol] + Phosphate [cytosol]
   Genes: ZS_bin_16_GM000044 and ZS_bin_16_GM000308

5. L Alaninyltryptophan  Ala Trp  transport via ABC system  periplasm
   L alaninyltryptophan [periplasm] + ATP [cytosol] + H2O [cytosol] → ADP [cytosol] + L alaninyltryptophan [cytosol] + H+ [cytosol] + Phosphate [cytosol]
   Genes: ZS_bin_16_GM000044 and ZS_bin_16_GM000308

6. L Glycinylglutamine  Gly Gln  transport via ABC system  periplasm
   ATP [cytosol] + L glycinylglutamine [periplasm] + H2O [cytosol] → ADP [cytosol] + L glycinylglutamine [cytosol] + H+ [cytosol] + Phosphate [cytosol]
   Genes: ZS_bin_16_GM000044 and ZS_bin_16_GM000308

7. L Glycinylglutamate  Gly Glu  transport via ABC system  periplasm
   ATP [cytosol] + L glycinylglutamate [periplasm] + H2O [cytosol] → ADP [cytosol] + L glycinylglutamate [cytosol] + H+ [cytosol] + Phosphate [cytosol]
   Genes: ZS_bin_16_GM000044 and ZS_bin_16_GM000308

8. L Glycinilglycine  Gly Gly  transport via ABC system  periplasm
   ATP [cytosol] + Glycylglycine [periplasm] + H2O [cytosol] → ADP [cytosol] + Glycylglycine [cytosol] + H+ [cytosol] + Phosphate [cytosol]
   Genes: ZS_bin_16_GM000044 and ZS_bin_16_GM000308

9. L Glycinylmethionine  Gly Met  transport via ABC system  periplasm
   ATP [cytosol] + L Glycinylmethionine [periplasm] + H2O [cytosol] → ADP [cytosol] + L Glycinylmethionine [cytosol] + H+ [cytosol] + Phosphate [cytosol]
   Genes: ZS_bin_16_GM000044 and ZS_bin_16_GM000308

10. L Glycinilphenylalanin  Gly Phe  transport via ABC system  periplasm
   ATP [cytosol] + Glycylphenylalanine [periplasm] + H2O [cytosol] → ADP [cytosol] + Glycylphenylalanine [cytosol] + H+ [cytosol] + Phosphate [cytosol]
   Genes: ZS_bin_16_GM000044 and ZS_bin_16_GM000308

11. L Glycinylserine  Gly Ser  transport via ABC system  periplasm
   ATP [cytosol] + L glycinylserine [periplasm] + H2O [cytosol] → ADP [cytosol] + L glycinylserine [cytosol] + H+ [cytosol] + Phosphate [cytosol]
   Genes: ZS_bin_16_GM000044 and ZS_bin_16_GM000308

12. L Histidinylglycine  His Gly  transport via ABC system  periplasm
   ATP [cytosol] + H2O [cytosol] + L histidinylglycine [periplasm] → ADP [cytosol] + H+ [cytosol] + L histidinylglycine [cytosol] + Phosphate [cytosol]
   Genes: ZS_bin_16_GM000044 and ZS_bin_16_GM000308

13. L Histidinylhistidine  His His  transport via ABC system  periplasm
   ATP [cytosol] + H2O [cytosol] + L histidinylhistidine [periplasm] → ADP [cytosol] + H+ [cytosol] + L histidinylhistidine [cytosol] + Phosphate [cytosol]
   Genes: ZS_bin_16_GM000044 and ZS_bin_16_GM000308

14. L leucylleucine  leuleu  transport via ABC system  periplasm
   ATP [cytosol] + H2O [cytosol] + Leucylleucine [periplasm] → ADP [cytosol] + H+ [cytosol] + Leucylleucine [cytosol] + Phosphate [cytosol]
   Genes: ZS_bin_16_GM000044 and ZS_bin_16_GM000308

15. Phenylacetaldehyde transport via ABC system  periplasm
   ATP [cytosol] + H2O [cytosol] + Phenylacetaldehyde [periplasm] → ADP [cytosol] + H+ [cytosol] + Phenylacetaldehyde [cytosol] + Phosphate [cytosol]

16. Phenylethylethanol abc transporter
   ATP [cytosol] + H2O [cytosol] + Phenylethyl alcohol [periplasm] → ADP [cytosol] + H+ [cytosol] + Phenylethyl alcohol [cytosol] + Phosphate [cytosol]

Subsystem: Transport, ABC system